Exchange and demand reactions in an organism or community that the file does not name
Subsystem of ThominisUnknown (maureencarey/paradigm), a genome-scale metabolic model of an organism or community that the file does not name. It holds 155 reactions.

Boundary reactions, cytosol, both ways: lipid.
Boundary reactions, extracellular space, both ways: L-Aspartate; Coprogen; Cu+; Copper; L-Cysteine; Dodecanoate (n-C12:0); Phosphoethanolamine KDO(2)-lipid (A); Iron (Fe3+); Ferrichrome; Fe-enterobactin; Myo-Inositol; Isethionic acid; Potassium; Maltotriose; Maltotetraose; Sodium; (O16 antigen)x4 core oligosaccharide lipid A; Protoheme C34H30FeN4O4; Putrescine; Taurine C2H7NO3S; Tetradecanoate (n-C14:0); Zinc; H+; Aerobactin; Citrate; Cold adapted KDO(2)-lipid (A); Core oligosaccharide lipid A diphosphate; L-Carnitine; Fe(III)hydroxamate; Enterochelin; Reduced glutathione; Maltohexaose; Maltopentaose; Magnesium; Manganese; Molybdate; Octadecenoate (n-C18:1); Phosphate; Sulfate; Trehalose; KDO(2)-lipid IV(A); H2O; Ergosterol; Hexadecanoate (n-C16:0); Hexadecenoate (n-C16:1); Octadecanoate (n-C18:0); L-Glutamate; Maltose; L-Proline; D-Ribose; Sulfite; Thiamin; Zymosterol; D-Glucose; Sucrose; Iron; Spermidine; D-Xylose; Thiosulfate; Maltoheptaose; Calcium; Fe2+; Cys Gly; Glycine betaine; Nickel; Cellulose (n=6 repeating units); Mannotetraose; Cellulose (n=4 repeating units); Phosphatidylethanolamine (18:0/18:2(9Z,12Z)); Phosphatidylethanolamine (18:1(11Z)/18:2(9Z,12Z)); Phosphatidylethanolamine (18:1(11Z)/18:3(5Z,9Z,12Z)); Phosphatidylethanolamine (18:1(9Z)/18:1(9Z)); Phosphatidylethanolamine (18:1(9Z)/18:4(5Z,9Z,12Z,15Z)); Phosphatidylglycerophosphate (1-(11Z)-octadecenoyl,2-hexadecanoyl, 18:1(11Z)/16:0); 2,6-Dimethylaniline; Monoethylglycinexylidide; N-Ethylglycine; Decanoate (n-C10:0); Butanesulfonate; Choline; (enterobacterial common antigen)x4 core oligosaccharide lipid A; Generic ferrioxamine-Fe-III; Hexanoate (n-C6:0); Core oligosaccharide lipid A; KDO(2)-lipid (A); Octanoate (n-C8:0); Tungstate; Fecosterol; Salmochelin-S2-Fe-III; Salmochelin-S4-Fe-III; 1' Phosphoethanolamin lipidIVa; Cellobiose; Chromate; 1-Phosphatidyl-D-myo-inositol (1-(9Z)-octadecenoyl,2-hexadecanoyl, 18:1(9Z)/16:0); Phosphatidylethanolamine (18:0/18:1(9Z)); Phosphatidylethanolamine (18:1(9Z)/18:2(9Z,12Z)); Phosphatidylglycerol (1-(11Z)-octadecenoyl,2-hexadecanoyl, 18:1(11Z)/16:0); Phosphatidylglycerol (1-(9Z)-octadecenoyl,2-hexadecanoyl, 18:1(9Z)/16:0); Phosphatidylglycerophosphate (1-(9Z)-octadecenoyl,2-hexadecanoyl, 18:1(9Z)/16:0); N,N-Diethylglycine; Lidocaine; Ferrichrome C24H38FeN9O11; Tetradecenoate (n-C14:1); 4-Amino-4-deoxy-L-arabinose modified core oligosaccharide lipid A; Ferric 2,3-dihydroxybenzoylserine; Episterol; Co2+; Mannobiose (beta-1,4); Phosphatidylethanolamine (18:0/18:3(5Z,9Z,12Z)); Phosphatidylethanolamine (18:0/18:4(5Z,9Z,12Z,15Z)); Phosphatidylethanolamine (18:1(11Z)/18:1(9Z)); Phosphatidylethanolamine (18:1(11Z)/18:4(5Z,9Z,12Z,15Z)); Phosphatidylethanolamine (18:2(9Z,12Z)/18:3(5Z,9Z,12Z)); Ferroxamine C25H46FeN6O8; 1,4-alpha-D-glucan; Lanosterol; Chitobiose; 2-(beta-D-Glucosyl)-sn-glycerol; Mannotriose (beta-1,4); 1-Phosphatidyl-D-myo-inositol (1-(11Z)-octadecenoyl,2-hexadecanoyl, 18:1(11Z)/16:0); Phosphatidylethanolamine (18:1(9Z)/18:3(5Z,9Z,12Z)); 1,2-ditetradec-7-enoyl-sn-glycerol 3-phosphate; Heptosyl-glucosyl-heptosyl-heptosyl-kdo2-lipidA; Heptosyl-glucosyl-heptosyl-heptosyl-kdo2-lipidA (glucosediamine); Phosphatidylethanolamine (dihexadecanoyl, n-C16:0); Phosphatidylethanolamine (dihexadec-9enoyl, n-C16:1); Phosphatidylglycerol (didodecanoyl, n-C12:0); Phosphatidylglycerol (ditetradecanoyl, n-C14:0); Phosphatidylglycerol (dioctadec-11-enoyl, n-C18:1); Phosphatidylglycerophosphate (dihexadec-9-enoyl, n-C16:1); Phosphatidylglycerophosphate (dioctadecanoyl, n-C18:0); 1,2-didodecanoyl-sn-glycerol 3-phosphate; 1,2-dihexadec-9-enoyl-sn-glycerol 3-phosphate; 1,2-dioctadecanoyl-sn-glycerol 3-phosphate; 1,2-dioctadec-11-enoyl-sn-glycerol 3-phosphate; Phosphatidylethanolamine (ditetradec-7-enoyl, n-C14:1); Phosphatidylglycerol (dihexadec-9-enoyl, n-C16:1); Phosphatidylethanolamine (didodecanoyl, n-C12:0); Phosphatidylglycerophosphate (dihexadecanoyl, n-C16:0); Phosphatidylethanolamine (dioctadecanoyl, n-C18:0); Phosphatidylglycerophosphate (dioctadec-11-enoyl, n-C18:1); Phosphatidylethanolamine (dioctadec-11-enoyl, n-C18:1); Phosphatidylglycerol (ditetradec-7-enoyl, n-C14:1); Phosphatidylglycerol (dioctadecanoyl, n-C18:0); Phosphatidylglycerophosphate (ditetradecanoyl, n-C14:0); 1,2-ditetradecanoyl-sn-glycerol 3-phosphate; 1,2-dihexadecanoyl-sn-glycerol 3-phosphate; Periplasmic lipid A binding protein; 1' Phosphoethanolamin lipidIVa; Phosphatidylethanolamine (ditetradecanoyl, n-C14:0).
Boundary reactions, extracellular space, both ways: Phosphatidylglycerol (dihexadecanoyl, n-C16:0); Phosphatidylglycerophosphate (didodecanoyl, n-C12:0); Phosphatidylglycerophosphate (ditetradec-7-enoyl, n-C14:1).
Boundary reactions, extracellular, both ways: protein.